One subsystem of SRR9206473.asm1 (Gibbons-Lab/2021_microbiome_course_data), a genome-scale metabolic model of an organism or community that the file does not name: 7 reactions and 1 gene.
The model file names no subsystems; reactions are grouped by the subsystem or pathway that their identifiers have in BiGG, VMH, KEGG or MetaCyc, so a group may be only a fragment of its pathway.

- Betaine aldehyde + H2O + NADP+ → Glycine betaine + 2 H+ + NADPH in the cytosol. Betaine-aldehyde dehydrogenase (EC 1.2.1.8), no gene assigned.
- Choline sulfate + H2O → Choline + H+ + Sulfate in the cytosol. CHOLINE-SULFATASE-RXN (EC 3.1.6.6), encoded by k141_3222_25.
- L-Carnitine + NAD+ → 3 dehydrocarnitine + H+ + NADH in the cytosol. Carnitine 3 dehydrogenase, no gene assigned.
- 3 dehydrocarnitine + Succinyl-CoA → 3 dehydrocarnitine coenzyme A + Succinate in the cytosol. 3 oxoacid CoA transferase  Succinyl CoA dehydrocarnitine, no gene assigned.
- CoA + 3 dehydrocarnitine coenzyme A ⇌ Acetyl-CoA + Glycine betaine coenzyme A in the cytosol. Glycine betaine CoA C acetyltransferase, no gene assigned.
- Glycine betaine coenzyme A + H2O → CoA + Glycine betaine + H+ in the cytosol. Glycine betaine CoA thioesterase, no gene assigned.
- Gamma-glutamyl-gamma-butyraldehyde + H2O + NAD+ ⇌ Gamma-glutamyl-gamma aminobutyric acid + 2 H+ + NADH in the cytosol. Gamma glutamyl gamma aminobutyric acid dehydrogenase, no gene assigned.

Subsystem: Alternate Carbon and Nitrogen source, Amines and Polyamines Metabolism